One subsystem of AGORA2 Bacillus cereus BAG1X2 3, a genome-scale metabolic model of Bacillus cereus BAG1X2 3, version 2.01: 21 reactions and 28 genes.

- 2-Deoxy-5-hydroxymethylcytidine-5-diphosphate + ATP ⇌ 2-Deoxy-5-hydroxymethylcytidine-5-triphosphate + ADP in the cytosol. ATP:2-deoxy-5-hydroxymethylcytidine-5-diphosphate phosphotransferase, encoded by WP_016082260.1.
- cytosine + Water + proton → Ammonium + uracil in the cytosol. Cytosine Deaminase (EC 3.5.4.1), encoded by ICM_RS19265.
- hydrogenphosphate + Uridine ⇌ alpha-D-Ribose 1-phosphate + uracil in the cytosol. Pyrimidine-Nucleoside Phosphorylase (Uracil) (EC 2.4.2.2, 2.4.2.3), encoded by ICM_RS17255 or ICM_RS06130 or WP_001983022.1 or WP_016080382.1.
- cytosine + alpha-D-Ribose 1-phosphate ⇌ Cytidine + hydrogenphosphate in the cytosol. pyrimidine nucleoside phosphorylase cytosine (EC 2.4.2.2), encoded by ICM_RS17255 or WP_016080382.1 or WP_001983022.1 or ICM_RS06130.
- Cytidine + Water + proton → Ammonium + Uridine in the cytosol. Cytidine Deaminase (EC 3.5.4.5), encoded by (WP_001086285.1 or WP_000358540.1 or ICM_RS06135 or ICM_RS18325) or ICM_RS17730.
- dCTP + 2 Water → dUMP + Ammonium + Diphosphate in the cytosol. dCTP aminohydrolase (dUMP-forming), encoded by WP_000358540.1 or ICM_RS06135 or WP_001086285.1 or ICM_RS18325.
- dUMP + Water → Deoxyuridine + hydrogenphosphate in the cytosol. 5-Nucleotidase (dUMP) (EC 3.1.3.5, 3.1.3.89), encoded by ICM_RS17330 or ICM_RS12345.
- (S)-dihydroorotate + Nicotinamide adenine dinucleotide → proton + Nicotinamide adenine dinucleotide - reduced + Orotate in the cytosol. NAD dependent dihydoorotic acid dehydrogenase, encoded by 1053175.3.4468_11.peg or 1053175.3.4469_10.peg.
- 5,6-dihydrouracil + Water → N-carbamoyl-beta-alaninate + proton in the cytosol. Dihydropyrimidinase (5, 6-Dihydrouracil) (EC 3.5.2.2), encoded by ICM_RS13805 or ICM_RS07970 or ICM_RS12625.
- dUTP + Water → dUMP + proton + Diphosphate in the cytosol. DUTP Diphosphatase (EC 3.6.1.-, 3.6.1.23, 3.6.1.9), encoded by ICM_RS03905 or ICM_RS10400 or WP_016081353.1 or ICM_RS29675 or WP_000796253.1 or WP_016081416.1.
- 5-Methylcytosine + Water + proton → Ammonium + Thymine in the cytosol. 5-Methylcytosine aminohydrolase (EC 3.5.4.1), encoded by ICM_RS19265.
- proton + Nicotinamide adenine dinucleotide - reduced + Thymine → 5,6-dihydrothymine + Nicotinamide adenine dinucleotide in the cytosol. 5, 6-Dihydrothymine:NAD+ Oxidoreductase (EC 1.3.1.1), encoded by WP_016081177.1 or ICM_RS11625.
- 5,6-dihydrothymine + Water → 3-Ureidoisobutyrate + proton in the cytosol. Dihydropyrimidinase (Dihydrothymine) (EC 3.5.2.2), encoded by ICM_RS13805 or ICM_RS12625 or ICM_RS07970.
- Water + UMP → hydrogenphosphate + Uridine in the cytosol. 5-Nucleotidase (UMP) (EC 3.1.3.5), encoded by ICM_RS17330 or ICM_RS12345.
- CMP + Water → Cytidine + hydrogenphosphate in the cytosol. 5-Nucleotidase (CMP) (EC 3.1.3.5, 3.1.3.91), encoded by ICM_RS12345 or ICM_RS17330.
- dTMP + Water → hydrogenphosphate + Thymidine in the cytosol. 5-Nucleotidase (dTMP) (EC 3.1.3.35, 3.1.3.5, 3.1.3.89), encoded by ICM_RS12345 or ICM_RS17330.
- 5,6-dihydrouracil + Nicotinamide adenine dinucleotide → proton + Nicotinamide adenine dinucleotide - reduced + uracil in the cytosol. 5, 6-Dihydrouracil:NAD+ Oxidoreductase (EC 1.3.1.1), encoded by WP_016081177.1 or ICM_RS11625.
- dCMP + Water + proton → dUMP + Ammonium in the cytosol. dCMP deaminase irreversible, encoded by ICM_RS18450.
- Deoxycytidine + Water + proton → Deoxyuridine + Ammonium in the cytosol. Deoxycytidine Deaminase (EC 3.5.4.5), encoded by (ICM_RS18325 or WP_001086285.1 or ICM_RS06135 or WP_000358540.1) or ICM_RS17730.
- dCMP + Water → Deoxycytidine + hydrogenphosphate in the cytosol. 5-Nucleotidase (dCMP) (EC 3.1.3.5, 3.1.3.89), encoded by ICM_RS17330 or ICM_RS12345.
- ATP + Deoxycytidine → ADP + dCMP + proton in the cytosol. ATP:Deoxycitidine 5-Phosphotransferase (EC 2.7.1.74), encoded by WP_001053585.1.

Genes: WP_016082260.1, ICM_RS19265, WP_001086285.1, WP_000358540.1, ICM_RS06135, ICM_RS18325, ICM_RS17730, ICM_RS18450, 1053175.3.4468_11.peg, 1053175.3.4469_10.peg, ICM_RS13805, ICM_RS07970, ICM_RS12625, ICM_RS03905, ICM_RS10400, WP_016081353.1, ICM_RS29675, WP_000796253.1, WP_016081416.1, ICM_RS17330, ICM_RS12345, ICM_RS17255, WP_016080382.1, WP_001983022.1, ICM_RS06130, WP_016081177.1, ICM_RS11625, WP_001053585.1

Subsystem: Pyrimidine catabolism